Glycolysis / Gluconeogenesis - Leptolyngbya sp. BL0902
KEGG pathway lepb00010
Organism: Leptolyngbya sp. BL0902 (Prokaryotes > Bacteria > Cyanobacteriota > Leptolyngbya)
Derived from the reference map by orthology, which does not show that the pathway is active here.
Only part of this genome's gene assignments is listed here.
Class: Metabolism > Carbohydrate metabolism

[Reactions]
* alpha-D-Glucose 6-phosphate <=> D-Fructose 6-phosphate (R13199, EC 5.3.1.9). Catalysed by glucose-6-phosphate isomerase: GFS31_20800.
* Phosphoenolpyruvate => Pyruvate. ATP + Pyruvate <=> ADP + Phosphoenolpyruvate (R00200, EC 2.7.1.40). Catalysed by pyruvate kinase: GFS31_09580, GFS31_22850.
* D-Fructose 1,6-bisphosphate => D-Fructose 6-phosphate. D-Fructose 1,6-bisphosphate + H2O <=> D-Fructose 6-phosphate + Orthophosphate (R00762, EC 3.1.3.11). Catalysed by fructose-1,6-bisphosphatase II / sedoheptulose-1,7-bisphosphatase: GFS31_21900.
* Pyruvate + Thiamin diphosphate => 2-(alpha-Hydroxyethyl)thiamine diphosphate. Pyruvate + Thiamin diphosphate <=> 2-(alpha-Hydroxyethyl)thiamine diphosphate + CO2 (R00014, EC 1.2.4.1). Catalysed by pyruvate dehydrogenase E1 component subunit beta: GFS31_06050.
* 2-(alpha-Hydroxyethyl)thiamine diphosphate + Enzyme N6-(lipoyl)lysine <=> [Dihydrolipoyllysine-residue acetyltransferase] S-acetyldihydrolipoyllysine + Thiamin diphosphate (R03270, EC 1.2.4.1). Catalysed by pyruvate dehydrogenase E1 component subunit beta: GFS31_06050.
* [Dihydrolipoyllysine-residue acetyltransferase] S-acetyldihydrolipoyllysine <=> Acetyl-CoA + Enzyme N6-(dihydrolipoyl)lysine. Acetyl-CoA + Enzyme N6-(dihydrolipoyl)lysine <=> CoA + [Dihydrolipoyllysine-residue acetyltransferase] S-acetyldihydrolipoyllysine (R02569, EC 2.3.1.12). Catalysed by pyruvate dehydrogenase E2 component (dihydrolipoyllysine-residue acetyltransferase): GFS31_39640.
* alpha-D-Glucose 6-phosphate <=> beta-D-Glucose 6-phosphate (R02739, EC 5.3.1.9). Catalysed by glucose-6-phosphate isomerase: GFS31_20800.
* alpha-D-Glucose 6-phosphate <=> beta-D-Fructose 6-phosphate (R02740, EC 5.3.1.9). Catalysed by glucose-6-phosphate isomerase: GFS31_20800.
* Pyruvate <=> Phosphoenolpyruvate. ATP + Pyruvate + H2O <=> AMP + Phosphoenolpyruvate + Orthophosphate (R00199, EC 2.7.9.2). Catalysed by pyruvate, water dikinase: GFS31_18790, GFS31_38280.
* Acetate => Acetyl-CoA. ATP + Acetate + CoA <=> AMP + Diphosphate + Acetyl-CoA (R00235, EC 6.2.1.1). Catalysed by acetyl-CoA synthetase: GFS31_40150.

[Modules complete in this genome]
* Glycolysis, core module involving three-carbon compounds (M00002)
* Glycolysis (Embden-Meyerhof pathway), glucose => pyruvate (M00001)
